A KEGG organism pathway
Organism: Rhodococcus sp. WMMA185 (Prokaryotes > Bacteria > Actinomycetota > Rhodococcus)
Genes are placed on KEGG's reference pathway by orthology. The organism may not use every step.

Reactions
1-Hydroxymethylnaphthalene => 1-Naphthaldehyde. 1-Hydroxymethylnaphthalene + NAD+ <=> 1-Naphthaldehyde + NADH + H+ (R06917, EC 1.1.1.1). Catalysed by S-(hydroxymethyl)glutathione dehydrogenase / alcohol dehydrogenase: BFN03_10215; alcohol dehydrogenase, propanol-preferring: BFN03_13080.
(2-Naphthyl)methanol => 2-Naphthaldehyde. (2-Naphthyl)methanol + NAD+ <=> 2-Naphthaldehyde + NADH + H+ (R06927, EC 1.1.1.1). Catalysed by S-(hydroxymethyl)glutathione dehydrogenase / alcohol dehydrogenase: BFN03_10215; alcohol dehydrogenase, propanol-preferring: BFN03_13080.

This pathway is Naphthalene degradation - Rhodococcus sp. WMMA185.
KEGG pathway rhw00626
Class: Metabolism > Xenobiotics biodegradation and metabolism
